Achromobacter xylosoxidans GCA_025818255.1 (cristalzucsd/Achromobacter_xylosoxidans): Glycine and Serine Metabolism
Organism: Achromobacter xylosoxidans
18 reactions and 29 genes.
The model file names no subsystems; reactions are grouped by the subsystem or pathway that their identifiers have in BiGG, VMH, KEGG or MetaCyc, so a group may be only a fragment of its pathway.

reaction | equation | compartment | EC | gene rule | PMID
AHGDx: (S)-alpha-hydroxyglutarate dehydrogenase | NAD+ + (S)-2-Hydroxyglutarate <-> 2-Oxoglutarate + H+ + NADH | cytoplasm | 1.1.1.272, 1.1.1.399 | G_MCV6905270__46__1 | -
ARHGDx: (R)-alpha-hydroxyglutarate dehydrogenase | NAD+ + (R)-2-Hydroxyglutarate <-> 2-Oxoglutarate + H+ + NADH | cytoplasm | - | G_MCV6905270__46__1 | -
PSP_Lpp: Phospho-L-serine phosphatase (periplasmic) | H2O + O-Phospho-L-serine -> L-Serine + Phosphate | periplasm | 3.1.3.3 | G_MCV6904693__46__1 or G_MCV6902213__46__1 or G_MCV6901473__46__1 | -
MTRPOX: N-methyltryptophan oxidase | O2 + N-Methyltryptophan + H2O -> Formaldehyde + L-Tryptophan + Hydrogen peroxide | cytoplasm | 1.5.3.2 | G_MCV6905612__46__1 or G_MCV6903275__46__1 or G_MCV6903479__46__1 or G_MCV6901185__46__1 | -
PGCD: Phosphoglycerate dehydrogenase | 3-Phospho-D-glycerate + NAD+ -> H+ + NADH + 3-Phosphohydroxypyruvate | cytoplasm | 1.1.1.95 | G_MCV6903273__46__1 or G_MCV6901897__46__1 or G_MCV6905285__46__1 or G_MCV6905270__46__1 or G_MCV6905439__46__1 or G_MCV6903709__46__1 or G_MCV6901588__46__1 or G_MCV6905362__46__1 | -
PSERT: Phosphoserine transaminase | L-Glutamate + 3-Phosphohydroxypyruvate -> 2-Oxoglutarate + O-Phospho-L-serine | cytoplasm | 2.6.1.52 | G_MCV6904570__46__1 | -
PSP_L: Phosphoserine phosphatase (L-serine) | O-Phospho-L-serine + H2O -> L-Serine + Phosphate | cytoplasm | 3.1.3.3 | G_MCV6904693__46__1 or G_MCV6902213__46__1 or G_MCV6901473__46__1 | -
SERD_L: L-serine deaminase | L-Serine -> Ammonium + Pyruvate | cytoplasm | 4.3.1.15, 4.3.1.19, 4.3.1.17 | G_MCV6903945__46__1 or G_MCV6906180__46__1 | -
LSERDHr: L-serine dehydrogenase | L-Serine + NADP+ <-> H+ + 2-Aminomalonate semialdehyde + NADPH | cytoplasm | 1.1.1.276 | G_MCV6902011__46__1 | -
DSERDHr: D-serine dehydrogenase | NADP+ + D-Serine <-> H+ + 2-Aminomalonate semialdehyde + NADPH | cytoplasm | - | G_MCV6902662__46__1 | -
GHMT2r: Glycine hydroxymethyltransferase, reversible | L-Serine + 5,6,7,8-Tetrahydrofolate <-> 5,10-Methylenetetrahydrofolate + H2O + Glycine | cytoplasm | 2.1.2.1 | G_MCV6902178__46__1 or G_MCV6902178__46__1 | -
4HTHRA: 4-hydroxy-L-threonine aldolase | 4-Hydroxy-L-threonine <-> Glycine + Glycolaldehyde | cytoplasm | - | G_MCV6901107__46__1 | -
GLYAT: Glycine C-acetyltransferase | Acetyl-CoA + Glycine <-> L-2-Amino-3-oxobutanoate + CoA | cytoplasm | 2.3.1.29, 2.3.1.37 | G_MCV6905138__46__1 | -
SERD_D: D-serine deaminase | D-Serine -> Ammonium + Pyruvate | cytoplasm | 4.3.1.18 | G_MCV6901673__46__1 | -
SHGO: S-2-hydroxyglutarate oxidase | O2 + (S)-2-Hydroxyglutarate -> 2-Oxoglutarate + Hydrogen peroxide | cytoplasm | - | G_MCV6903981__46__1 | -
SARCOX: Sarcosine oxidase | O2 + H2O + Sarcosine -> Formaldehyde + Glycine + Hydrogen peroxide | cytoplasm | 1.5.3.1 | G_MCV6905613__46__1 or G_MCV6903276__46__1 | -
THRD: L-threonine dehydrogenase | L-Threonine + NAD+ -> H+ + L-2-Amino-3-oxobutanoate + NADH | cytoplasm | 1.1.1.103 | G_MCV6903745__46__1 | -
GLYCK2: Glycerate kinase | ATP + (R)-Glycerate -> D-Glycerate 2-phosphate + H+ + ADP | cytoplasm | 2.7.1.31, 2.7.1.165 | G_MCV6902695__46__1 | -